Zobellia_galactanivorans_SEED_model (sandialabs/RetSynth): Fatty Acid Degradation
Organism: Zobellia galactanivorans
3 reactions and 5 genes.
The model file names no subsystems; reactions are grouped by the subsystem or pathway that their identifiers have in BiGG, VMH, KEGG or MetaCyc, so a group may be only a fragment of its pathway.

reaction | equation | compartment | EC | gene rule | PMID
(S)-3-Hydroxybutanoyl-CoA:NAD+ oxidoreductase | (S)-3-Hydroxybutyryl-CoA + NAD <=> H+ + NADH + Acetoacetyl-CoA | cytosol_0 | 1.1.1.35 | kb|g.27051.CDS.622 and kb|g.27051.CDS.622 | -
Acetyl-CoA:acetyl-CoA C-acetyltransferase | 2 Acetyl-CoA <=> CoA + Acetoacetyl-CoA | cytosol_0 | 2.3.1.16 | kb|g.27051.CDS.486 or (kb|g.27051.CDS.486 or kb|g.27051.CDS.998) | -
(S)-3-Hydroxybutanoyl-CoA hydro-lyase | (S)-3-Hydroxybutyryl-CoA <=> Crotonyl-CoA + H2O | cytosol_0 | 4.2.1.17 | kb|g.27051.CDS.1456 or kb|g.27051.CDS.1093 | -